One subsystem of 1311.625 (emmamglass/ProbioticsAndWomensHealth), a genome-scale metabolic model of Streptococcus agalactiae: 13 reactions and 11 genes.
The model file names no subsystems; reactions are grouped by the subsystem or pathway that their identifiers have in BiGG, VMH, KEGG or MetaCyc, so a group may be only a fragment of its pathway.
Identifiers like led:BBK82_43710 are KEGG genes, often of other species, which seem to stand in for this genome's matching genes.

reaction | equation | compartment | EC | gene rule | PMID
RXN-6321 | 5-Formyltetrahydrofolate + H+ => H2O + 5-10-Methenyltetrahydrofolate | cytosol | 2.1.2.10 | led:BBK82_43710 | -
N2-Formyl-N1-(5-phospho-D-ribosyl)glycinamide formyltransferase | Tetrahydrofolate + N-Formyl-GAR + 2 H+ <=> 5-10-Methenyltetrahydrofolate + GAR + H2O | cytosol | 2.1.2.2 | sagt:GBSCOH1_0027 | -
Methenyltetrahydrofolate Cyclohydrolase | H+ + 10-Formyltetrahydrofolate <=> H2O + 5-10-Methenyltetrahydrofolate | cytosol | 3.5.4.9 | sag:SAG0494 | -
Methylenetetrahydrofolate Dehydrogenase (Nadp+) | NADPH + 5-10-Methenyltetrahydrofolate <=> NADP + 5-10-Methylenetetrahydrofolate | cytosol | 1.5.1.5 | sag:SAG0494 | -
5-Formyltetrahydrofolate Cyclo-Ligase | ATP + 5-Formyltetrahydrofolate => ADP + Phosphate + 5-10-Methenyltetrahydrofolate | cytosol | 6.3.3.2 | rum:CK1_06990 or lcn:C270_04450 or sagt:GBSCOH1_0381 | -
10-Formyltetrahydrofolate:L-methionyl-tRNA N-formyltransferase | L-Methionyl-tRNA + 10-Formyltetrahydrofolate <=> N-Formylmethionyl-tRNA + H+ + Tetrahydrofolate | cytosol | 2.1.2.9 | eat:EAT1b_2867 or ean:Eab7_1776 or sag:SAG0316 | -
Formate--Tetrahydrofolate Ligase | ATP + Formate + Tetrahydrofolate <=> ADP + Phosphate + 10-Formyltetrahydrofolate | cytosol | 6.3.4.3 | sagt:GBSCOH1_0964 | -
5,6,7,8-Tetrahydrofolate:Nadp+ Oxidoreductase | Folate + 2 NADPH + 2 H+ <=> 2 NADP + Tetrahydrofolate | cytosol | 1.5.1.3 | sag:SAG1314 | -
5,6,7,8-tetrahydrofolate:NADP+ oxidoreductase | NADP + Tetrahydrofolate <=> NADPH + H+ + Dihydrofolate | cytosol | 1.5.1.3 | sag:SAG1314 | -
Dihydrofolate:NAD+ oxidoreductase | NAD + Dihydrofolate <=> NADH + H+ + Folate | cytosol | 1.5.1.3 | sag:SAG1314 | -
5,6,7,8-Tetrahydrofolate:NAD+ oxidoreductase | 2 NAD + Tetrahydrofolate <=> 2 NADH + 2 H+ + Folate | cytosol | 1.5.1.3 | sag:SAG1314 | -
Dihydrofolate:NADP+ oxidoreductase | NADP + Dihydrofolate <=> NADPH + H+ + Folate | cytosol | 1.5.1.3 | sag:SAG1314 | -
5,6,7,8-Tetrahydrofolate:NAD+ oxidoreductase | NADH + H+ + Dihydrofolate <=> NAD + Tetrahydrofolate | cytosol | 1.5.1.3 | sag:SAG1314 | -

Subsystem: One carbon pool by folate